One subsystem of AGORA2 Staphylococcus aureus M1068, a genome-scale metabolic model of Staphylococcus aureus M1068, version 2.01: 11 reactions and 10 genes.

- apoprotein + CoA → acyl carrier protein + H+ + adenosine 3,5-bismonophosphate(4-) in the cytosol. acyl-carrier protein synthase (EC 2.7.8.7), encoded by WW1_RS14115. MetaNetX MNXR81542.
- 3-methyl-2-oxobutanoate + H2O + 5,10-Methylenetetrahydrofolate → 2-Dehydropantoate + 5,6,7,8-Tetrahydrofolate in the cytosol. 3-methyl-2-oxobutanoate hydroxymethyltransferase (EC 2.1.2.11), encoded by 1169263.3.2513.peg. MetaNetX MNXR3626.
- 2-Dehydropantoate + H+ + NADPH → NADP+ + (R)-Pantoate in the cytosol. 2-dehydropantoate 2-reductase (EC 1.1.1.169), encoded by 1169263.3.2358.peg or 1169263.3.2514.peg.
- beta-alanine + ATP + (R)-Pantoate → AMP + H+ + (R)-Pantothenate + Diphosphate in the cytosol. pantothenate synthase (EC 6.3.2.1), encoded by 1169263.3.2512.peg. MetaNetX MNXR4088.
- ATP + (R)-Pantothenate → D-4-Phosphopantothenate + ADP + H+ in the cytosol. Pantothenate Kinase (EC 2.7.1.33), encoded by 1169263.3.2048_8.peg. Rhea 16376; KEGG R03018; MetaNetX MNXR103050.
- D-4-Phosphopantothenate + ATP + L-cysteine → N-((R)-4-Phosphopantothenoyl)-L-cysteine + AMP + H+ + Diphosphate in the cytosol. Phosphopantothenate-Cysteine Ligase (EC 6.3.2.-, 6.3.2.5), encoded by WW1_RS09500. Rhea 25159; KEGG R04230; MetaNetX MNXR103120.
- N-((R)-4-Phosphopantothenoyl)-L-cysteine + H+ → CO2 + Pantetheine 4-phosphate in the cytosol. Phosphopantothenoylcysteine Decarboxylase (EC 4.1.1.36), encoded by 1169263.3.1080.peg. Rhea 16796; KEGG R03269; MetaNetX MNXR103098.
- ATP + H+ + Pantetheine 4-phosphate → Dephospho-CoA + Diphosphate in the cytosol. Phosphopantetheine Adenylyltransferase (Ec 2.7.7.3), encoded by 1169263.3.989_15.peg. MetaNetX MNXR4514.
- ATP + Dephospho-CoA → ADP + CoA + H+ in the cytosol. Dephospho Coenzyme A Kinase (EC 2.7.1.24), encoded by 1169263.3.1558_12.peg. Rhea 18248; KEGG R00130; MetaNetX MNXR97762.
- ATP + pantetheine ⇌ ADP + H+ + Pantetheine 4-phosphate in the cytosol. ATP:Pantothenate 4-Phosphotransferase (EC 2.7.1.33), encoded by 1169263.3.2048_8.peg. MetaNetX MNXR5843.
- D-4-Phosphopantothenate + CTP + L-cysteine → N-((R)-4-Phosphopantothenoyl)-L-cysteine + CMP + H+ + Diphosphate in the cytosol. (R)-4-Phosphopantothenate:L-Cysteine Ligase Ec:6.3.2.5, encoded by 1169263.3.1080.peg. MetaNetX MNXR4400.

Genes: WW1_RS14115, 1169263.3.1558_12.peg, 1169263.3.2358.peg, 1169263.3.2514.peg, 1169263.3.2513.peg, 1169263.3.2512.peg, 1169263.3.2048_8.peg, 1169263.3.1080.peg, WW1_RS09500, 1169263.3.989_15.peg

Subsystem: CoA synthesis